Pathway: Arginine and proline metabolism - Prochlorococcus marinus MIT 9211
KEGG pathway pmj00330
Organism: Prochlorococcus marinus MIT 9211 (Prokaryotes > Bacteria > Cyanobacteriota > Prochlorococcus)
Genes are placed on KEGG's reference pathway by orthology. The organism may not use every step.
Class: Metabolism > Amino acid metabolism

Polyamine biosynthesis, arginine => agmatine => putrescine => spermidine (module M00133, complete in this genome)
1) L-Arginine => Agmatine. L-Arginine <=> Agmatine + CO2 (R00566, EC 4.1.1.19). Catalysed by arginine decarboxylase: speA (P9211_00521).
2) Agmatine => Putrescine. Agmatine + H2O <=> Putrescine + Urea (R01157, EC 3.5.3.11). Catalysed by agmatinase: speB (P9211_18171).
3) New starting compound: S-Adenosyl-L-methionine => S-Adenosylmethioninamine. S-Adenosyl-L-methionine + H+ <=> S-Adenosylmethioninamine + CO2 (R00178, EC 4.1.1.50). Catalysed by S-adenosylmethionine decarboxylase: P9211_16921.
4) S-Adenosylmethioninamine + Putrescine => Spermidine. S-Adenosylmethioninamine + Putrescine <=> 5'-Methylthioadenosine + Spermidine (R01920, EC 2.5.1.16). Catalysed by spermidine synthase: speE (P9211_18161).

Proline biosynthesis, glutamate => proline (module M00015, complete in this genome)
1) L-Glutamate => L-Glutamyl 5-phosphate. ATP + L-Glutamate <=> ADP + L-Glutamyl 5-phosphate (R00239, EC 2.7.2.11). Catalysed by glutamate 5-kinase: proB (P9211_09731).
2) L-Glutamyl 5-phosphate => L-Glutamate 5-semialdehyde. L-Glutamate 5-semialdehyde + Orthophosphate + NADP+ <=> L-Glutamyl 5-phosphate + NADPH + H+ (R03313, EC 1.2.1.41). Catalysed by glutamate-5-semialdehyde dehydrogenase: proA (P9211_10601).
3) L-Glutamate 5-semialdehyde <=> (S)-1-Pyrroline-5-carboxylate. L-Glutamate 5-semialdehyde <=> (S)-1-Pyrroline-5-carboxylate + H2O (R03314). Non-enzymatic.
4) (S)-1-Pyrroline-5-carboxylate <=> L-Proline. L-Proline + NADP+ <=> (S)-1-Pyrroline-5-carboxylate + NADPH + H+ (R01251, EC 1.5.1.2). Catalysed by pyrroline-5-carboxylate reductase: proC (P9211_03931).

Further reactions
N4-Acetylaminobutanal => 4-Acetamidobutanoate. N4-Acetylaminobutanal + NAD+ + H2O <=> 4-Acetamidobutanoate + NADH + H+ (R05050, EC 1.2.1.3). Catalysed by aldehyde dehydrogenase (NAD+): P9211_03681.
(S)-1-Pyrroline-5-carboxylate <=> L-Proline. L-Proline + NAD+ <=> (S)-1-Pyrroline-5-carboxylate + NADH + H+ (R01248, EC 1.5.1.2). Catalysed by pyrroline-5-carboxylate reductase: proC.
4-Aminobutyraldehyde => 4-Aminobutanoate. 4-Aminobutyraldehyde + NADP+ + H2O <=> 4-Aminobutanoate + NADPH + H+ (R01986, EC 1.2.1.3). Catalysed by aldehyde dehydrogenase (NAD+): P9211_03681.
4-Aminobutyraldehyde => 4-Aminobutanoate. 4-Aminobutyraldehyde + NAD+ + H2O <=> 4-Aminobutanoate + NADH + H+ (R02549, EC 1.2.1.3). Catalysed by aldehyde dehydrogenase (NAD+): P9211_03681.
Creatinine <=> Creatine. Creatinine + H2O <=> Creatine (R01884, EC 3.5.2.10). Catalysed by creatinine amidohydrolase: P9211_02571, P9211_05341.
Creatinine => N-Methylhydantoin. Creatinine + H2O <=> N-Methylhydantoin + Ammonia (R02922, EC 3.5.4.21). Catalysed by cytosine/creatinine deaminase: codA (P9211_13521).
L-1-Pyrroline-3-hydroxy-5-carboxylate => Hydroxyproline. Hydroxyproline + NAD+ <=> L-1-Pyrroline-3-hydroxy-5-carboxylate + NADH + H+ (R03291, EC 1.5.1.2). Catalysed by pyrroline-5-carboxylate reductase: proC.
L-1-Pyrroline-3-hydroxy-5-carboxylate => Hydroxyproline. Hydroxyproline + NADP+ <=> L-1-Pyrroline-3-hydroxy-5-carboxylate + NADPH + H+ (R03293, EC 1.5.1.2). Catalysed by pyrroline-5-carboxylate reductase: proC.
L-erythro-4-Hydroxyglutamate => (4R)-4-Hydroxy-2-oxoglutarate. L-erythro-4-Hydroxyglutamate + 2-Oxoglutarate <=> (4R)-4-Hydroxy-2-oxoglutarate + L-Glutamate (R05052, EC 2.6.1.1). Catalysed by aspartate aminotransferase: aspC (P9211_07871).

Modules complete in this genome
Polyamine biosynthesis, arginine => agmatine => putrescine => spermidine (M00133)
Proline biosynthesis, glutamate => proline (M00015)
